Ubiquinone and other terpenoid-quinone biosynthesis in Eubacterium saphenum ATCC 49989
Subsystem of AGORA 1.03 Eubacterium saphenum ATCC 49989, a genome-scale metabolic model of Eubacterium saphenum ATCC 49989. It holds 6 reactions.

reaction | equation | compartment | EC | gene rule | PMID
S-adenosylmethione:2-demthylmenaquinone methyltransferase (menaquinone 8) | 2-Demethylmenaquinone 8 + S-Adenosyl-L-methionine <-> S-Adenosyl-L-homocysteine + H+ + Menaquinone 8 | cytosol | - | unknown gene | -
2-octaprenyl-6-methoxyphenol hydroxylase (anaerobic) | 2-Octaprenyl-6-methoxyphenol + 2 ATP + 3 H2O + NAD+ -> 2-Octaprenyl-6-methoxy-1,4-benzoquinol + 2 ADP + 3 H+ + NADH + 2 phosphate | cytosol | - | - | -
2-Octaprenyl-6-methoxy-benzoquinol methylase | 2-Octaprenyl-6-methoxy-1,4-benzoquinol + S-Adenosyl-L-methionine -> 2-Octaprenyl-3-methyl-6-methoxy- 1,4-benzoquinol + S-Adenosyl-L-homocysteine + H+ | cytosol | 2.1.1.201 | - | -
2-Octaprenyl-3-methyl-6-methoxy-1,4-benzoquinol hydroxylase (anaerobic) | 2-Octaprenyl-3-methyl-6-methoxy- 1,4-benzoquinol + 2 ATP + 3 H2O + NAD+ -> 2-Octaprenyl-3-methyl-5-hydroxy-6-methoxy-1,4-benzoquinol + 2 ADP + 3 H+ + NADH + 2 phosphate | cytosol | - | - | -
3-Dimethylubiquinonol 3-methyltransferase | 2-Octaprenyl-3-methyl-5-hydroxy-6-methoxy-1,4-benzoquinol + S-Adenosyl-L-methionine -> S-Adenosyl-L-homocysteine + H+ + Ubiquinol-8 | cytosol | 2.1.1.64 | - | -
2-Octaprenylphenol hydroxylase (anaerobic) | 2-Octaprenylphenol + 2 ATP + 3 H2O + NAD+ -> 2-Octaprenyl-6-hydroxyphenol + 2 ADP + 3 H+ + NADH + 2 phosphate | cytosol | - | - | -